# Carbon metabolism - Massilia endophytica
KEGG pathway meny01200
Organism: Massilia endophytica (Prokaryotes > Bacteria > Betaproteobacteria > Massilia)
Projected from a reference pathway through KEGG orthologs, so not all of it need apply to this organism.
Class: Pathway map

Carbon metabolism is the most basic aspect of life. This map presents an overall view of central carbon metabolism, where the number of carbons is shown for each compound denoted by a circle, excluding a cofactor (CoA, CoM, THF, or THMPT) that is replaced by an asterisk. The map contains carbon utilization pathways of glycolysis (map00010), pentose phosphate pathway (map00030), and citrate cycle (map00020), and six known carbon fixation pathways (map00710 and map00720) as well as some pathways of methane metabolism (map00680). The six carbon fixation pathways are: (1) reductive pentose phosphate cycle (Calvin cycle) in plants and cyanobacteria that perform oxygenic photosynthesis, (2) reductive citrate cycle in photosynthetic green sulfur bacteria and some chemolithoautotrophs, (3) 3-hydroxypropionate bi-cycle in photosynthetic green nonsulfur bacteria, two variants of 4-hydroxybutyrate pathways in Crenarchaeota called (4) hydroxypropionate-hydroxybutyrate cycle and (5) dicarboxylate-hydroxybutyrate cycle, and (6) reductive acetyl-CoA pathway in methanogenic bacteria.

Glycolysis (Embden-Meyerhof pathway), glucose => pyruvate (module M00001, complete in this genome)
Step 1: alpha-D-Glucose => alpha-D-Glucose 6-phosphate. ATP + alpha-D-Glucose <=> ADP + alpha-D-Glucose 6-phosphate (R01786, EC 2.7.1.2). Catalysed by glucokinase: LSQ66_02530, LSQ66_16430.
Step 2: alpha-D-Glucose 6-phosphate <=> D-Fructose 6-phosphate (R13199, EC 5.3.1.9). Catalysed by glucose-6-phosphate isomerase: pgi (LSQ66_15385).
Step 3: D-Fructose 6-phosphate => D-Fructose 1,6-bisphosphate. ATP + D-Fructose 6-phosphate <=> ADP + D-Fructose 1,6-bisphosphate (R00756, EC 2.7.1.11). Catalysed by ATP-dependent phosphofructokinase / diphosphate-dependent phosphofructokinase: LSQ66_18960.
Step 4: D-Fructose 1,6-bisphosphate <=> Glycerone phosphate + D-Glyceraldehyde 3-phosphate (R01068, EC 4.1.2.13). Catalysed by fructose-bisphosphate aldolase, class II: fba (LSQ66_18790).
Step 5: Glycerone phosphate <=> D-Glyceraldehyde 3-phosphate. D-Glyceraldehyde 3-phosphate <=> Glycerone phosphate (R01015, EC 5.3.1.1). Catalysed by triosephosphate isomerase (TIM): tpiA (LSQ66_13255).
Step 6: D-Glyceraldehyde 3-phosphate <=> 3-Phospho-D-glyceroyl phosphate. D-Glyceraldehyde 3-phosphate + Orthophosphate + NAD+ <=> 3-Phospho-D-glyceroyl phosphate + NADH + H+ (R01061, EC 1.2.1.12). Catalysed by glyceraldehyde 3-phosphate dehydrogenase (phosphorylating): gap (LSQ66_02430).
Step 7: 3-Phospho-D-glyceroyl phosphate <=> 3-Phospho-D-glycerate. ATP + 3-Phospho-D-glycerate <=> ADP + 3-Phospho-D-glyceroyl phosphate (R01512, EC 2.7.2.3). Catalysed by phosphoglycerate kinase: LSQ66_18800.
Step 8: 3-Phospho-D-glycerate <=> 2-Phospho-D-glycerate. 2-Phospho-D-glycerate <=> 3-Phospho-D-glycerate (R01518, EC 5.4.2.11). Catalysed by 2,3-bisphosphoglycerate-dependent phosphoglycerate mutase: gpmA (LSQ66_20585); 2,3-bisphosphoglycerate-dependent phosphoglycerate mutase: LSQ66_00935.
Step 9: 2-Phospho-D-glycerate <=> Phosphoenolpyruvate. 2-Phospho-D-glycerate <=> Phosphoenolpyruvate + H2O (R00658, EC 4.2.1.11). Catalysed by enolase 1/2/3: eno (LSQ66_15180).
Step 10: Phosphoenolpyruvate => Pyruvate. ATP + Pyruvate <=> ADP + Phosphoenolpyruvate (R00200, EC 2.7.1.40). Catalysed by pyruvate kinase: pyk (LSQ66_18795).

Citrate cycle (TCA cycle, Krebs cycle) (module M00009, complete in this genome)
Step 1: Acetyl-CoA + Oxaloacetate <=> Citrate. Citrate + CoA <=> Acetyl-CoA + H2O + Oxaloacetate (R00351, EC 2.3.3.1, 2.3.3.5). Catalysed by citrate synthase: LSQ66_09570, gltA (LSQ66_13985); 2-methylcitrate synthase: prpC (LSQ66_04180).
Step 2: Citrate => Isocitrate. Citrate <=> cis-Aconitate + H2O (R01325, EC 4.2.1.3). Catalysed by aconitate hydratase A / 2-methylisocitrate dehydratase: acnA (LSQ66_14035). Then: Isocitrate <=> cis-Aconitate + H2O (R01900, EC 4.2.1.3). Catalysed by aconitate hydratase A / 2-methylisocitrate dehydratase: acnA. Alternatively: Citrate <=> Isocitrate (R01324, EC 4.2.1.3). Catalysed by aconitate hydratase A / 2-methylisocitrate dehydratase: acnA.
Step 3: Isocitrate => 2-Oxoglutarate. Isocitrate + NADP+ <=> Oxalosuccinate + NADPH + H+ (R01899, EC 1.1.1.42). Catalysed by isocitrate dehydrogenase: icd (LSQ66_04120). Then: Oxalosuccinate <=> 2-Oxoglutarate + CO2 (R00268, EC 1.1.1.42). Catalysed by isocitrate dehydrogenase: icd. Alternatively: Isocitrate + NADP+ <=> 2-Oxoglutarate + CO2 + NADPH + H+ (R00267, EC 1.1.1.42). Catalysed by isocitrate dehydrogenase: icd.
Step 4: 2-Oxoglutarate + Enzyme N6-(lipoyl)lysine => [Dihydrolipoyllysine-residue succinyltransferase] S-succinyldihydrolipoyllysine. 2-Oxoglutarate + Thiamin diphosphate <=> 3-Carboxy-1-hydroxypropyl-ThPP + CO2 (R00621, EC 1.2.4.2). Catalysed by 2-oxoglutarate dehydrogenase E1 component: LSQ66_13970. Then: 3-Carboxy-1-hydroxypropyl-ThPP + Enzyme N6-(lipoyl)lysine <=> [Dihydrolipoyllysine-residue succinyltransferase] S-succinyldihydrolipoyllysine + Thiamin diphosphate (R03316, EC 1.2.4.2). Catalysed by 2-oxoglutarate dehydrogenase E1 component: LSQ66_13970. Alternatively: 2-Oxoglutarate + Enzyme N6-(lipoyl)lysine <=> [Dihydrolipoyllysine-residue succinyltransferase] S-succinyldihydrolipoyllysine + CO2 (R01700, EC 1.2.4.2). Catalysed by 2-oxoglutarate dehydrogenase E1 component: LSQ66_13970.
Step 5: [Dihydrolipoyllysine-residue succinyltransferase] S-succinyldihydrolipoyllysine => Succinyl-CoA + Enzyme N6-(dihydrolipoyl)lysine. Succinyl-CoA + Enzyme N6-(dihydrolipoyl)lysine <=> CoA + [Dihydrolipoyllysine-residue succinyltransferase] S-succinyldihydrolipoyllysine (R02570, EC 2.3.1.61). Catalysed by 2-oxoglutarate dehydrogenase E2 component (dihydrolipoamide succinyltransferase): odhB (LSQ66_13965).
Step 6: Enzyme N6-(dihydrolipoyl)lysine => Enzyme N6-(lipoyl)lysine. Enzyme N6-(dihydrolipoyl)lysine + NAD+ <=> Enzyme N6-(lipoyl)lysine + NADH + H+ (R07618, EC 1.8.1.4). Catalysed by dihydrolipoyl dehydrogenase: lpdA (LSQ66_10140), lpdA (LSQ66_13955), lpdA (LSQ66_16270), LSQ66_22760.
Step 7: Succinyl-CoA <=> Succinate. ATP + Succinate + CoA <=> ADP + Orthophosphate + Succinyl-CoA (R00405, EC 6.2.1.5). Catalysed by succinyl-CoA synthetase alpha subunit: sucD (LSQ66_18890); succinyl-CoA synthetase beta subunit: sucC (LSQ66_18895).
Step 8: Succinate <=> Fumarate. Quinone + Succinate <=> Hydroquinone + Fumarate (R02164, EC 1.3.5.1). Catalysed by succinate dehydrogenase flavoprotein subunit: sdhA (LSQ66_14000); succinate dehydrogenase iron-sulfur subunit: LSQ66_13995; succinate dehydrogenase cytochrome b subunit: sdhC (LSQ66_14010); succinate dehydrogenase membrane anchor subunit: sdhD (LSQ66_14005).
Step 9: Fumarate <=> (S)-Malate. (S)-Malate <=> Fumarate + H2O (R01082, EC 4.2.1.2). Catalysed by fumarate hydratase, class I: LSQ66_02680; fumarate hydratase, class II: fumC (LSQ66_03280).
Step 10: (S)-Malate <=> Oxaloacetate. (S)-Malate + NAD+ <=> Oxaloacetate + NADH + H+ (R00342, EC 1.1.1.37). Catalysed by malate dehydrogenase: LSQ66_14020.

Methylcitrate cycle (module M00982, complete in this genome)
Step 1: Oxaloacetate + Propanoyl-CoA <=> 2-Methylcitrate. 2-Methylcitrate + CoA <=> Propanoyl-CoA + Oxaloacetate + H2O (R00931, EC 2.3.3.5). Catalysed by 2-methylcitrate synthase: prpC.
Step 2: 2-Methylcitrate => 2-Methyl-trans-aconitate. 2-Methylcitrate <=> 2-Methyl-trans-aconitate + H2O (R11263, EC 4.2.1.117). Catalysed by 2-methylcitrate dehydratase (2-methyl-trans-aconitate forming): acnD (LSQ66_04185).
Step 3: 2-Methyl-trans-aconitate <=> (Z)-But-2-ene-1,2,3-tricarboxylate (R11264, EC 5.3.3.-). Catalysed by 2-methylaconitate isomerase: prpF (LSQ66_04190).
Step 4: (Z)-But-2-ene-1,2,3-tricarboxylate <=> (2S,3R)-3-Hydroxybutane-1,2,3-tricarboxylate. (2S,3R)-3-Hydroxybutane-1,2,3-tricarboxylate <=> (Z)-But-2-ene-1,2,3-tricarboxylate + H2O (R04425, EC 4.2.1.99). Catalysed by aconitate hydratase A / 2-methylisocitrate dehydratase: acnA.
Step 5: (2S,3R)-3-Hydroxybutane-1,2,3-tricarboxylate <=> Succinate. (2S,3R)-3-Hydroxybutane-1,2,3-tricarboxylate <=> Pyruvate + Succinate (R00409, EC 4.1.3.30). Catalysed by isocitrate/methylisocitrate lyase: aceA (LSQ66_12400); methylisocitrate lyase: prpB (LSQ66_04175).
Step 6: Succinate <=> Fumarate. Reaction R02164 (sdhA, LSQ66_13995, sdhC, sdhD), as in step 8 of module M00009.
Step 7: Fumarate <=> (S)-Malate. Reaction R01082 (LSQ66_02680, fumC), as in step 9 of module M00009.
Step 8: (S)-Malate <=> Oxaloacetate. Reaction R00342 (LSQ66_14020), as in step 10 of module M00009.

Pentose phosphate pathway, non-oxidative phase, fructose-6P => ribose-5P (module M00007, complete in this genome)
Step 1: D-Fructose 6-phosphate + D-Glyceraldehyde 3-phosphate <=> D-Erythrose 4-phosphate + D-Xylulose 5-phosphate (R01067, EC 2.2.1.1). Catalysed by transketolase: tkt (LSQ66_02425), LSQ66_22990, LSQ66_22995, LSQ66_23055, LSQ66_23060.
Step 2: D-Erythrose 4-phosphate + D-Fructose 6-phosphate <=> Sedoheptulose 7-phosphate + D-Glyceraldehyde 3-phosphate. Sedoheptulose 7-phosphate + D-Glyceraldehyde 3-phosphate <=> D-Erythrose 4-phosphate + D-Fructose 6-phosphate (R08575, EC 2.2.1.2). Catalysed by transaldolase: tal (LSQ66_15420).
Step 3: Sedoheptulose 7-phosphate + D-Glyceraldehyde 3-phosphate <=> D-Ribose 5-phosphate + D-Xylulose 5-phosphate (R01641, EC 2.2.1.1). Catalysed by transketolase: tkt, LSQ66_22990, LSQ66_22995, LSQ66_23055, LSQ66_23060.
Step 4: D-Xylulose 5-phosphate <=> D-Ribulose 5-phosphate. D-Ribulose 5-phosphate <=> D-Xylulose 5-phosphate (R01529, EC 5.1.3.1). Catalysed by ribulose-phosphate 3-epimerase: rpe (LSQ66_00345).
Step 5: D-Ribulose 5-phosphate <=> D-Ribose 5-phosphate. D-Ribose 5-phosphate <=> D-Ribulose 5-phosphate (R01056, EC 5.3.1.6). Catalysed by ribose 5-phosphate isomerase A: rpiA (LSQ66_15315).

Glyoxylate cycle (module M00012, complete in this genome)
Step 1: Acetyl-CoA + Oxaloacetate <=> Citrate. Reaction R00351 (LSQ66_09570, gltA, prpC), as in step 1 of module M00009.
Step 2: Citrate => cis-Aconitate. Reaction R01325 (acnA), as in step 2 of module M00009.
Step 3: cis-Aconitate => Isocitrate. Reaction R01900 (acnA), as in step 2 of module M00009.
Step 4: Isocitrate => Glyoxylate. Isocitrate <=> Succinate + Glyoxylate (R00479, EC 4.1.3.1). Catalysed by isocitrate/methylisocitrate lyase: aceA.
Step 5: Acetyl-CoA + Glyoxylate <=> (S)-Malate. (S)-Malate + CoA <=> Acetyl-CoA + H2O + Glyoxylate (R00472, EC 2.3.3.9). Catalysed by malate synthase: aceB (LSQ66_08405).
Step 6: (S)-Malate <=> Oxaloacetate. Reaction R00342 (LSQ66_14020), as in step 10 of module M00009.

Entner-Doudoroff pathway, glucose-6P => glyceraldehyde-3P + pyruvate (module M00008, complete in this genome)
Step 1: beta-D-Glucose 6-phosphate => D-Glucono-1,5-lactone 6-phosphate. beta-D-Glucose 6-phosphate + NADP+ <=> D-Glucono-1,5-lactone 6-phosphate + NADPH + H+ (R02736, EC 1.1.1.363, 1.1.1.49). Catalysed by glucose-6-phosphate 1-dehydrogenase: zwf (LSQ66_15395).
Step 2: D-Glucono-1,5-lactone 6-phosphate => 6-Phospho-D-gluconate. D-Glucono-1,5-lactone 6-phosphate + H2O <=> 6-Phospho-D-gluconate (R02035, EC 3.1.1.31). Catalysed by 6-phosphogluconolactonase: LSQ66_00470.
Step 3: 6-Phospho-D-gluconate => 2-Dehydro-3-deoxy-6-phospho-D-gluconate. 6-Phospho-D-gluconate <=> 2-Dehydro-3-deoxy-6-phospho-D-gluconate + H2O (R02036, EC 4.2.1.12). Catalysed by phosphogluconate dehydratase: edd (LSQ66_15380).
Step 4: 2-Dehydro-3-deoxy-6-phospho-D-gluconate <=> D-Glyceraldehyde 3-phosphate + Pyruvate (R05605, EC 4.1.2.14). Catalysed by 2-dehydro-3-deoxyphosphogluconate aldolase / (4S)-4-hydroxy-2-oxoglutarate aldolase: eda (LSQ66_15375).

Glycine cleavage system (module M00621, complete in this genome)
Step 1: Glycine + Lipoylprotein <=> [Protein]-S8-aminomethyldihydrolipoyllysine + CO2 (R03425, EC 1.4.4.2). Catalysed by glycine cleavage system P protein (glycine dehydrogenase): gcvP (LSQ66_10670).
Step 2: [Protein]-S8-aminomethyldihydrolipoyllysine + Tetrahydrofolate <=> Dihydrolipoylprotein + 5,10-Methylenetetrahydrofolate + Ammonia (R04125, EC 2.1.2.10). Catalysed by glycine cleavage system T protein (aminomethyltransferase): gcvT (LSQ66_10660).
Step 3: Dihydrolipoylprotein => Lipoylprotein. Dihydrolipoylprotein + NAD+ <=> Lipoylprotein + NADH + H+ (R03815, EC 1.8.1.4). Catalysed by dihydrolipoyl dehydrogenase: lpdA, LSQ66_22760.
Step 4: From the substrate of step 2: Glycine + Tetrahydrofolate => Ammonia + 5,10-Methylenetetrahydrofolate. Glycine + Tetrahydrofolate + NAD+ <=> 5,10-Methylenetetrahydrofolate + Ammonia + CO2 + NADH + H+ (R01221, EC 1.4.1.27). Catalysed by glycine cleavage system P protein (glycine dehydrogenase): gcvP; dihydrolipoyl dehydrogenase: lpdA, LSQ66_22760; glycine cleavage system T protein (aminomethyltransferase): gcvT; glycine cleavage system H protein: gcvH (LSQ66_10665).

Serine biosynthesis, glycerate-3P => serine (module M00020, complete in this genome)
Step 1: 3-Phospho-D-glycerate => 3-Phosphonooxypyruvate. 3-Phospho-D-glycerate + NAD+ <=> 3-Phosphonooxypyruvate + NADH + H+ (R01513, EC 1.1.1.95). Catalysed by D-3-phosphoglycerate dehydrogenase / 2-oxoglutarate reductase: LSQ66_22925.
Step 2: 3-Phosphonooxypyruvate => O-Phospho-L-serine. O-Phospho-L-serine + 2-Oxoglutarate <=> 3-Phosphonooxypyruvate + L-Glutamate (R04173, EC 2.6.1.52). Catalysed by phosphoserine aminotransferase: serC (LSQ66_03450).
Step 3: O-Phospho-L-serine => L-Serine. O-Phospho-L-serine + H2O <=> L-Serine + Orthophosphate (R00582, EC 3.1.3.3). Catalysed by phosphoserine phosphatase: serB (LSQ66_08025).

Cysteine biosynthesis, serine => cysteine (module M00021, complete in this genome)
Step 1: L-Serine => O-Acetyl-L-serine. L-Serine + Acetyl-CoA <=> O-Acetyl-L-serine + CoA (R00586, EC 2.3.1.30). Catalysed by serine O-acetyltransferase: LSQ66_03850, LSQ66_03990, cysE (LSQ66_06600), LSQ66_11325, LSQ66_18340.
Step 2: O-Acetyl-L-serine + Hydrogen sulfide => L-Cysteine. O-Acetyl-L-serine + Hydrogen sulfide <=> L-Cysteine + Acetate (R00897, EC 2.5.1.47). Catalysed by cysteine synthase: cysK (LSQ66_18705).

Reductive pentose phosphate cycle (Calvin cycle) (module M00165, partly present)
Step 1: CO2 + D-Ribulose 1,5-bisphosphate => 3-Phospho-D-glycerate. Reaction R00024. No gene is listed for this step.
Step 2: 3-Phospho-D-glycerate <=> 3-Phospho-D-glyceroyl phosphate. Reaction R01512 (LSQ66_18800), as in step 7 of module M00001.
Step 3: 3-Phospho-D-glyceroyl phosphate <=> D-Glyceraldehyde 3-phosphate. Reaction R01061 (gap), as in step 6 of module M00001.
Step 4: D-Glyceraldehyde 3-phosphate <=> Glycerone phosphate. Reaction R01015 (tpiA), as in step 5 of module M00001.
Step 5: D-Glyceraldehyde 3-phosphate + Glycerone phosphate <=> D-Fructose 1,6-bisphosphate. Reaction R01068 (fba), as in step 4 of module M00001.
Step 6: D-Fructose 1,6-bisphosphate => D-Fructose 6-phosphate. D-Fructose 1,6-bisphosphate + H2O <=> D-Fructose 6-phosphate + Orthophosphate (R00762, EC 3.1.3.11). Catalysed by fructose-1,6-bisphosphatase I: LSQ66_16805.
Step 7: D-Fructose 6-phosphate + D-Glyceraldehyde 3-phosphate <=> D-Erythrose 4-phosphate + D-Xylulose 5-phosphate. Reaction R01067 (tkt, LSQ66_22990, LSQ66_22995, LSQ66_23055, LSQ66_23060), as in step 1 of module M00007.
Step 8: D-Erythrose 4-phosphate + Glycerone phosphate => Sedoheptulose 1,7-bisphosphate. Sedoheptulose 1,7-bisphosphate <=> Glycerone phosphate + D-Erythrose 4-phosphate (R01829, EC 4.1.2.13). Catalysed by fructose-bisphosphate aldolase, class II: fba.
Step 9: From the product of step 7: D-Erythrose 4-phosphate + D-Fructose 6-phosphate <=> Sedoheptulose 7-phosphate + D-Glyceraldehyde 3-phosphate. Reaction R08575 (tal), as in step 2 of module M00007.
Step 10: From the product of step 8: Sedoheptulose 1,7-bisphosphate => Sedoheptulose 7-phosphate. Reaction R01845. No gene is listed for this step.
Step 11: Sedoheptulose 7-phosphate + D-Glyceraldehyde 3-phosphate <=> D-Ribose 5-phosphate + D-Xylulose 5-phosphate. Reaction R01641 (tkt, LSQ66_22990, LSQ66_22995, LSQ66_23055, LSQ66_23060), as in step 3 of module M00007.
Step 12: D-Ribose 5-phosphate <=> D-Ribulose 5-phosphate. Reaction R01056 (rpiA), as in step 5 of module M00007.
Step 13: From the product of step 11: D-Xylulose 5-phosphate <=> D-Ribulose 5-phosphate. Reaction R01529 (rpe), as in step 4 of module M00007.
Step 14: D-Ribulose 5-phosphate => D-Ribulose 1,5-bisphosphate. Reaction R01523. No gene is listed for this step.

Formaldehyde assimilation, serine pathway (module M00346, partly present)
Step 1: Glycine => L-Serine. 5,10-Methylenetetrahydrofolate + Glycine + H2O <=> Tetrahydrofolate + L-Serine (R00945, EC 2.1.2.1). Catalysed by glycine hydroxymethyltransferase: LSQ66_04765.
Step 2: L-Serine => Hydroxypyruvate. Reaction R00588. No gene is listed for this step.
Step 3: Hydroxypyruvate => D-Glycerate. D-Glycerate + NAD+ <=> Hydroxypyruvate + NADH + H+ (R01388, EC 1.1.1.29). Catalysed by glycerate dehydrogenase: LSQ66_07225.
Step 4: D-Glycerate => 2-Phospho-D-glycerate. D-Glycerate + ATP <=> 2-Phospho-D-glycerate + ADP (R08572, EC 2.7.1.165). Catalysed by glycerate 2-kinase: LSQ66_22890.
Step 5: 2-Phospho-D-glycerate <=> Phosphoenolpyruvate. Reaction R00658 (eno), as in step 9 of module M00001.
Step 6: Phosphoenolpyruvate => Oxaloacetate. Orthophosphate + Oxaloacetate <=> H2O + Phosphoenolpyruvate + CO2 (R00345, EC 4.1.1.31). Catalysed by phosphoenolpyruvate carboxylase: ppc (LSQ66_05475).
Step 7: Oxaloacetate <=> (S)-Malate. Reaction R00342 (LSQ66_14020), as in step 10 of module M00009.
Step 8: (S)-Malate => L-Malyl-CoA. Reaction R01256. No gene is listed for this step.
Step 9: L-Malyl-CoA <=> Glyoxylate. Reaction R00473. No gene is listed for this step.
Step 10: Glyoxylate => Glycine. Reaction R00588. No gene is listed for this step.

Further reactions
- Acetyl-CoA => Malonyl-CoA. ATP + Acetyl-CoA + HCO3- <=> ADP + Orthophosphate + Malonyl-CoA (R00742, EC 6.4.1.2). Catalysed by acetyl-CoA carboxylase, biotin carboxylase subunit: accC (LSQ66_17935); acetyl-CoA carboxylase carboxyl transferase subunit alpha: LSQ66_06680; acetyl-CoA carboxylase carboxyl transferase subunit beta: accD (LSQ66_14630); acetyl-CoA carboxylase biotin carboxyl carrier protein: accB (LSQ66_17930).
- 3-Hydroxypropionyl-CoA => Propenoyl-CoA. 3-Hydroxypropionyl-CoA <=> Propenoyl-CoA + H2O (R03045, EC 4.2.1.17). Catalysed by 3-hydroxyacyl-CoA dehydrogenase / enoyl-CoA hydratase / 3-hydroxybutyryl-CoA epimerase: LSQ66_02045.
- 3-Methylfumaryl-CoA => (3S)-Citramalyl-CoA. 3-Methylfumaryl-CoA + H2O <=> (3S)-Citramalyl-CoA (R09282, EC 4.2.1.153). Catalysed by 3-methylfumaryl-CoA hydratase: LSQ66_05930.
- Crotonoyl-CoA <=> (S)-3-Hydroxybutanoyl-CoA. (S)-3-Hydroxybutanoyl-CoA <=> Crotonoyl-CoA + H2O (R03026, EC 4.2.1.17). Catalysed by 3-hydroxyacyl-CoA dehydrogenase / enoyl-CoA hydratase / 3-hydroxybutyryl-CoA epimerase: LSQ66_02045.
- (S)-3-Hydroxybutanoyl-CoA <=> Acetoacetyl-CoA. (S)-3-Hydroxybutanoyl-CoA + NAD+ <=> Acetoacetyl-CoA + NADH + H+ (R01975, EC 1.1.1.35). Catalysed by 3-hydroxyacyl-CoA dehydrogenase / enoyl-CoA hydratase / 3-hydroxybutyryl-CoA epimerase: LSQ66_02045; 3-hydroxyacyl-CoA dehydrogenase: LSQ66_08805, LSQ66_24270.
- Acetoacetyl-CoA <=> Acetyl-CoA. 2 Acetyl-CoA <=> CoA + Acetoacetyl-CoA (R00238, EC 2.3.1.9). Catalysed by acetyl-CoA C-acetyltransferase: LSQ66_02040, LSQ66_21205, LSQ66_22505.
- Pyruvate => Phosphoenolpyruvate. ATP + Pyruvate + H2O <=> AMP + Phosphoenolpyruvate + Orthophosphate (R00199, EC 2.7.9.2). Catalysed by pyruvate, water dikinase: ppsA (LSQ66_10405).
- Acetoacetyl-CoA <=> (R)-3-Hydroxybutanoyl-CoA. (R)-3-Hydroxybutanoyl-CoA + NADP+ <=> Acetoacetyl-CoA + NADPH + H+ (R01977, EC 1.1.1.36). Catalysed by acetoacetyl-CoA reductase: phbB (LSQ66_21200).
- Hydrogen peroxide => Oxygen. 2 Hydrogen peroxide <=> Oxygen + 2 H2O (R00009, EC 1.11.1.6). Catalysed by catalase: LSQ66_14060.
- beta-D-Glucose 6-phosphate => D-Glucono-1,5-lactone 6-phosphate. beta-D-Glucose 6-phosphate + NAD+ <=> D-Glucono-1,5-lactone 6-phosphate + NADH + H+ (R10907, EC 1.1.1.363). Catalysed by glucose-6-phosphate 1-dehydrogenase: zwf.
- Acetate => Acetyl-CoA. ATP + Acetate + CoA <=> AMP + Diphosphate + Acetyl-CoA (R00235, EC 6.2.1.1). Catalysed by acetyl-CoA synthetase: acs (LSQ66_02695).
- 10-Formyltetrahydrofolate => 5,10-Methenyltetrahydrofolate. 5,10-Methenyltetrahydrofolate + H2O <=> 10-Formyltetrahydrofolate + H+ (R01655, EC 3.5.4.9). Catalysed by methylenetetrahydrofolate dehydrogenase (NADP+) / methenyltetrahydrofolate cyclohydrolase: folD (LSQ66_16290).
- 5,10-Methenyltetrahydrofolate => 5,10-Methylenetetrahydrofolate. 5,10-Methylenetetrahydrofolate + NADP+ <=> 5,10-Methenyltetrahydrofolate + NADPH (R01220, EC 1.5.1.5). Catalysed by methylenetetrahydrofolate dehydrogenase (NADP+) / methenyltetrahydrofolate cyclohydrolase: folD.
- 5,10-Methylenetetrahydrofolate => 5-Methyltetrahydrofolate. 5-Methyltetrahydrofolate + NAD+ <=> 5,10-Methylenetetrahydrofolate + NADH + H+ (R07168, EC 1.5.1.54). Catalysed by methylenetetrahydrofolate reductase (NADH): metF (LSQ66_20420).
- Propanoyl-CoA => Propenoyl-CoA. Electron-transferring flavoprotein + Propanoyl-CoA <=> Reduced electron-transferring flavoprotein + Propenoyl-CoA (R04432, EC 1.3.8.1). Catalysed by butyryl-CoA dehydrogenase: LSQ66_22495.
- 3-Oxopropanoate => Acetyl-CoA. 3-Oxopropanoate + CoA + NAD+ <=> Acetyl-CoA + CO2 + NADH + H+ (R00705, EC 1.2.1.18, 1.2.1.27). Catalysed by malonate-semialdehyde dehydrogenase (acetylating) / methylmalonate-semialdehyde dehydrogenase: LSQ66_01990.
- 3-Oxopropanoate => Acetyl-CoA. 3-Oxopropanoate + CoA + NADP+ <=> Acetyl-CoA + CO2 + NADPH + H+ (R00706, EC 1.2.1.18). Catalysed by malonate-semialdehyde dehydrogenase (acetylating) / methylmalonate-semialdehyde dehydrogenase: LSQ66_01990.
- (S)-Malate <=> Pyruvate + CO2. (S)-Malate + NADP+ <=> Pyruvate + CO2 + NADPH + H+ (R00216, EC 1.1.1.40). Catalysed by malate dehydrogenase (oxaloacetate-decarboxylating)(NADP+): LSQ66_18640.
- D-Ribose 5-phosphate <=> 5-Phospho-alpha-D-ribose 1-diphosphate. ATP + D-Ribose 5-phosphate <=> AMP + 5-Phospho-alpha-D-ribose 1-diphosphate (R01049, EC 2.7.6.1). Catalysed by ribose-phosphate pyrophosphokinase: LSQ66_24015.
- 2-Oxoglutarate <=> L-Glutamate. L-Glutamate + NADP+ + H2O <=> 2-Oxoglutarate + Ammonia + NADPH + H+ (R00248, EC 1.4.1.3). Catalysed by glutamate dehydrogenase (NAD(P)+): LSQ66_06095.
- Pyruvate => Acetyl-CoA. Pyruvate + CoA + NAD+ <=> Acetyl-CoA + CO2 + NADH + H+ (R00209, EC 1.2.1.104). Catalysed by pyruvate dehydrogenase E1 component: aceE (LSQ66_16280); dihydrolipoyl dehydrogenase: lpdA, LSQ66_22760; pyruvate dehydrogenase E2 component (dihydrolipoyllysine-residue acetyltransferase): aceF (LSQ66_16275).
- Butanoyl-CoA => Crotonoyl-CoA. Butanoyl-CoA + FAD <=> FADH2 + Crotonoyl-CoA (R01175, EC 1.3.8.1). Catalysed by butyryl-CoA dehydrogenase: LSQ66_22495.
- (S)-3-Hydroxybutanoyl-CoA <=> Acetoacetyl-CoA. (S)-3-Hydroxybutanoyl-CoA + NADP+ <=> Acetoacetyl-CoA + NADPH + H+ (R01976, EC 1.1.1.157). Catalysed by 3-hydroxybutyryl-CoA dehydrogenase: paaC (LSQ66_18205).
- 2-Oxoglutarate => Succinyl-CoA. 2-Oxoglutarate + CoA + NAD+ <=> Succinyl-CoA + CO2 + NADH + H+ (R08549, EC 1.2.1.105). Catalysed by 2-oxoglutarate dehydrogenase E1 component: LSQ66_13970; dihydrolipoyl dehydrogenase: lpdA, LSQ66_22760; 2-oxoglutarate dehydrogenase E2 component (dihydrolipoamide succinyltransferase): odhB.
- alpha-D-Glucose 6-phosphate <=> beta-D-Fructose 6-phosphate (R02740, EC 5.3.1.9). Catalysed by glucose-6-phosphate isomerase: pgi.
- L-Serine => Ammonia + Pyruvate. L-Serine <=> Pyruvate + Ammonia (R00220, EC 4.3.1.17, 4.3.1.19). Catalysed by L-serine dehydratase: LSQ66_08580; threonine dehydratase: LSQ66_12780, ilvA (LSQ66_24155).
- Formate => CO2. Formate + NAD+ <=> H+ + CO2 + NADH (R00519, EC 1.17.1.9). Catalysed by formate dehydrogenase major subunit: LSQ66_06470, fdhF (LSQ66_11390); formate dehydrogenase iron-sulfur subunit: fdh3B (LSQ66_06475); formate dehydrogenase subunit gamma: LSQ66_06485; formate dehydrogenase beta subunit: LSQ66_11395.
- D-Gluconic acid => 6-Phospho-D-gluconate. ATP + D-Gluconic acid <=> ADP + 6-Phospho-D-gluconate (R01737, EC 2.7.1.12). Catalysed by gluconokinase: LSQ66_19955.
- Formaldehyde => Formate. S-Formylglutathione + H2O <=> Formate + Glutathione (R00527, EC 3.1.2.12). Catalysed by S-formylglutathione hydrolase: fghA (LSQ66_11525).
- Formaldehyde => Formate. S-(Hydroxymethyl)glutathione + NAD+ <=> S-Formylglutathione + NADH + H+ (R06983, EC 1.1.1.284). Catalysed by S-(hydroxymethyl)glutathione dehydrogenase / alcohol dehydrogenase: LSQ66_01060, LSQ66_23015.
- Links beta-D-Glucose and D-Glucono-1,5-lactone. beta-D-Glucose + NAD+ <=> D-Glucono-1,5-lactone + NADH + H+ (R01520, EC 1.1.1.47). Catalysed by glucose 1-dehydrogenase: LSQ66_02875.
- Links beta-D-Glucose and D-Glucono-1,5-lactone. beta-D-Glucose + NADP+ <=> D-Glucono-1,5-lactone + NADPH + H+ (R01521, EC 1.1.1.47). Catalysed by glucose 1-dehydrogenase: LSQ66_02875.

Modules complete in this genome
- Serine biosynthesis, glycerate-3P => serine (M00020)
- Cysteine biosynthesis, serine => cysteine (M00021)
- Citrate cycle, first carbon oxidation, oxaloacetate => 2-oxoglutarate (M00010)
- Citrate cycle, second carbon oxidation, 2-oxoglutarate => oxaloacetate (M00011)
- Glyoxylate cycle (M00012)
- Glycolysis, core module involving three-carbon compounds (M00002)
- PRPP biosynthesis, ribose-5P => PRPP (M00005)
- Glycolysis (Embden-Meyerhof pathway), glucose => pyruvate (M00001)
- Pentose phosphate pathway, non-oxidative phase, fructose-6P => ribose-5P (M00007)
- Entner-Doudoroff pathway, glucose-6P => glyceraldehyde-3P + pyruvate (M00008)
- Citrate cycle (TCA cycle, Krebs cycle) (M00009)
- Glycine cleavage system (M00621)
- CAM (Crassulacean acid metabolism), dark (M00168)
- Pyruvate oxidation, pyruvate => acetyl-CoA (M00307)
- Methylcitrate cycle (M00982)
